One subsystem of blankName (saracardoso/Metabolic_Models), a genome-scale metabolic model of Homo sapiens: 62 reactions and 22 genes.

- H2O + palmitoyl-CoA => CoA + H+ + palmitate in the peroxisome. MAR00709 (EC 3.1.2.2, 3.1.2.22), encoded by ACOT7 or ACOT2 or PPT1 or BAAT or ACOT4 or ACOT1 or ACOT6 or PPT2 or EGFL8. PMID 10092594, 6151837. KEGG R01274; MetaNetX MNXR99131. Closed in the default model.
- dodecanoyl-[ACP] + H2O => [ACP] + H+ + lauric acid in the cytosol. MAR02172 (EC 3.1.2.14, 3.1.2.21), encoded by OLAH or FASN. KEGG R04014; MetaNetX MNXR108591. Closed in the default model.
- [ACP] + acetyl-CoA => acetyl-[ACP] + CoA in the cytosol. MAR02150 (EC 2.3.1.85), encoded by FASN. PMID 11750882, 4452359, 6137188, 7567999, 7834997, 8962082. KEGG R01624; MetaNetX MNXR95376. Closed in the default model.
- [ACP] + malonyl-CoA => CoA + malonyl-[ACP] in the cytosol. MAR02151 (EC 2.3.1.85, 2.3.1.39), encoded by MCAT or FASN. PMID 11750882, 12882974, 4452359, 6137188, 7567999, 7834997, 8962082. KEGG R01626; MetaNetX MNXR101421. Closed in the default model.
- H+ + hexadecanoyl-[ACP] + malonyl-[ACP] => [ACP] + CO2 + 3-Oxostearoyl-ACP in the cytosol. 3-Oxoacyl-Acp Synthase, Mitochondrial Polyunsaturated Fatty Acid Biosynthesis (EC 2.3.1.85), encoded by OXSM. PMID 11750882, 4452359, 6137188, 7567999, 7834997, 8962082. Closed in the default model.
- H+ + NADPH + 3-Oxostearoyl-ACP => NADP+ + 3-Hydroxystearoyl-ACP in the cytosol. Fatty Acid Synthase Polyunsaturated Fatty Acid Biosynthesis (EC 2.3.1.85), encoded by FASN. PMID 11750882, 4452359, 6137188, 7567999, 7834997, 8962082. Closed in the default model.
- 3-Hydroxystearoyl-ACP => H2O + (2E)-Octadecenoyl-ACP in the cytosol. Fatty Acid Synthase Polyunsaturated Fatty Acid Biosynthesis (EC 2.3.1.85), encoded by FASN. PMID 7567999. Closed in the default model.
- H+ + NADPH + (2E)-Octadecenoyl-ACP => NADP+ + Stearoyl-ACP in the cytosol. Fatty Acid Synthase Polyunsaturated Fatty Acid Biosynthesis (EC 2.3.1.85), encoded by FASN. PMID 7567999. Closed in the default model.
- H2O + Stearoyl-ACP => [ACP] + H+ + stearate in the cytosol. Oleoyl-Acp Hydrolase (EC 2.3.1.85), encoded by OLAH. PMID 7567999. Closed in the default model.
- H2O + tetradecanoyl-[ACP] => [ACP] + H+ + myristic acid in the cytosol. MAR02177 (EC 3.1.2.14, 2.3.1.85), encoded by OLAH or FASN. KEGG R08159; MetaNetX MNXR111736. Closed in the default model.
- H2O + hexadecanoyl-[ACP] => [ACP] + H+ + palmitate in the cytosol. MAR02182 (EC 3.1.2.14, 2.3.1.85), encoded by OLAH or FASN. PMID 7567999. KEGG R01706; MetaNetX MNXR107135, MNXR99097. Closed in the default model.
- 3 H+ + malonyl-CoA + 2 NADPH + palmitate => CO2 + CoA + H2O + 2 NADP+ + stearate in the cytosol. Fas180 (EC 2.7.1.91), no gene assigned. PMID 22041191. MetaNetX MNXR99402. Closed in the default model.
- H2O + tridecanoyl-[ACP] => [ACP] + H+ + tridecylic acid in the cytosol. MAR02248 (EC 3.1.2.14, 2.3.1.85), encoded by OLAH or FASN. Closed in the default model.
- H2O + pentadecanoyl-[ACP] => [ACP] + H+ + pentadecylic acid in the cytosol. MAR02253 (EC 3.1.2.14, 2.3.1.85), encoded by OLAH or FASN. Closed in the default model.
- H2O + heptadecanoyl-[ACP] => [ACP] + H+ + margaric acid in the cytosol. MAR02258 (EC 3.1.2.14, 2.3.1.85), encoded by OLAH or FASN. Closed in the default model.
- H+ + linolenoyl-CoA + NADH + O2 => (6Z,9Z,12Z,15Z)-octadecatetraenoyl-CoA + 2 H2O + NAD+ in the cytosol. Fatty Acyl Coenzyme A Desaturase (N-C18:2CoA -> N-C18:3CoA) (EC 1.14.19.1), encoded by FADS2. MetaNetX MNXR97241. Closed in the default model.
- (6Z,9Z,12Z,15Z)-octadecatetraenoyl-CoA + 5 H+ + malonyl-CoA + 4 NADPH + O2 => (8Z,11Z,14Z,17Z)-eicosatetraenoyl-CoA + CO2 + CoA + 3 H2O + 4 NADP+ in the cytosol. Fatty-Acyl Coenzyme A Elongation (N-C20:4CoA) (EC 2.3.1.86), encoded by ELOVL5 or ELOVL4 or ELOVL6 or ELOVL2. PMID 11138005, 15189125. MetaNetX MNXR99220. Closed in the default model.
- (8Z,11Z,14Z,17Z)-eicosatetraenoyl-CoA + H+ + NADH + O2 => (5Z,8Z,11Z,14Z,17Z)-eicosapentaenoyl-CoA + 2 H2O + NAD+ in the cytosol. Fatty Acyl Coenzyme A Desaturase (N-C20:4CoA -> N-C20:5CoA) (EC 1.14.19.1), encoded by FADS1. MetaNetX MNXR97251. Closed in the default model.
- (5Z,8Z,11Z,14Z,17Z)-eicosapentaenoyl-CoA + 5 H+ + malonyl-CoA + 4 NADPH + O2 => (7Z,10Z,13Z,16Z,19Z)-docosapentaenoyl-CoA + CO2 + CoA + 3 H2O + 4 NADP+ in the cytosol. Fatty-Acyl Coenzyme A Elongation (N-C20:5CoA) (EC 2.3.1.86), encoded by ELOVL5 or ELOVL4 or ELOVL6 or ELOVL2. PMID 11138005, 15189125. MetaNetX MNXR99224. Closed in the default model.
- H+ + linoleoyl-CoA + NADH + O2 => gamma-linolenoyl-CoA + 2 H2O + NAD+ in the cytosol. Fatty Acyl Coenzyme A Desaturase (N-C18:2CoA -> N-C18:3CoA) (EC 1.14.99.25), encoded by FADS2 or FADS1. MetaNetX MNXR97249. Closed in the default model.
- gamma-linolenoyl-CoA + 5 H+ + malonyl-CoA + 4 NADPH + O2 => CO2 + CoA + dihomo-gamma-linolenoyl-CoA + 3 H2O + 4 NADP+ in the cytosol. Fatty-Acyl Coenzyme A Elongation (N-C18:3CoA) (EC 2.3.1.86), encoded by ELOVL5 or ELOVL4 or ELOVL6 or ELOVL2. PMID 11138005, 15189125. MetaNetX MNXR99218. Closed in the default model.
- dihomo-gamma-linolenoyl-CoA + H+ + NADH + O2 => arachidonyl-CoA + 2 H2O + NAD+ in the cytosol. Fatty Acyl Coenzyme A Desaturase (N-C20:3CoA -> N-C20:4CoA) (EC 1.14.19.1), encoded by FADS1. MetaNetX MNXR97250. Closed in the default model.
- arachidonyl-CoA + 5 H+ + malonyl-CoA + 4 NADPH + O2 => (7Z,10Z,13Z,16Z)-docosatetraenoyl-CoA + CO2 + CoA + 3 H2O + 4 NADP+ in the cytosol. Fatty-Acyl Coenzyme A Elongation (N-C20:4CoA) (EC 2.3.1.86), encoded by ELOVL5 or ELOVL4 or ELOVL6 or ELOVL2. PMID 11138005, 15189125. MetaNetX MNXR99222. Closed in the default model.
- H+ + NADH + O2 + (7Z,10Z,13Z,16Z)-docosatetraenoyl-CoA => (4Z,7Z,10Z,13Z,16Z)-docosapentaenoyl-CoA + 2 H2O + NAD+ in the peroxisome. Fatty Acyl Coenzyme A Desaturase (N-C22:4CoA -> N-C22:5CoA) (EC 1.14.19.1), no gene assigned. MetaNetX MNXR97252.
- H+ + NADH + O2 + (7Z,10Z,13Z,16Z,19Z)-docosapentaenoyl-CoA => (4Z,7Z,10Z,13Z,16Z,19Z)-docosahexaenoyl-CoA + 2 H2O + NAD+ in the peroxisome. Fatty Acyl Coenzyme A Desaturase (N-C22:5CoA -> N-C22:6CoA) (EC 1.14.19.1), no gene assigned. MetaNetX MNXR97253. Closed in the default model.
- acetyl-CoA + 9 H+ + 3 malonyl-CoA + 6 NADPH => 3 CO2 + 3 CoA + 3 H2O + 6 NADP+ + octanoyl-CoA in the cytosol. Fatty Acyl Coenzyme A Synthase (N-C8:0CoA), Lumped Reaction (EC 2.3.1.86), encoded by FASN. PMID 11756679, 15507492, 2669958. MetaNetX MNXR99415. Closed in the default model.
- 3 H+ + malonyl-CoA + 2 NADPH + octanoyl-CoA => CO2 + CoA + decanoyl-CoA + H2O + 2 NADP+ in the cytosol. Fatty Acyl Coenzyme A Synthase (N-C10:0CoA) (EC 2.3.1.86), no gene assigned. PMID 11756679, 15507492, 2669958. MetaNetX MNXR99385. Closed in the default model.
- decanoyl-CoA + 3 H+ + malonyl-CoA + 2 NADPH => CO2 + CoA + H2O + lauroyl-CoA + 2 NADP+ in the cytosol. Fatty-Acyl Coenzyme A Synthase (N-C12:0CoA) (EC 2.3.1.86), no gene assigned. PMID 11756679, 15507492. MetaNetX MNXR99389. Closed in the default model.
- 3 H+ + lauroyl-CoA + malonyl-CoA + 2 NADPH => CO2 + CoA + H2O + myristoyl-CoA + 2 NADP+ in the cytosol. Fatty-Acyl Coenzyme A Synthase (N-C14:0CoA) (EC 2.3.1.86), no gene assigned. PMID 11756679, 15507492, 2669958. MetaNetX MNXR99393.
- 3 H+ + malonyl-CoA + myristoyl-CoA + 2 NADPH => CO2 + CoA + H2O + 2 NADP+ + palmitoyl-CoA in the cytosol. Fatty-Acyl Coenzyme A Synthase (N-C16:0CoA) (EC 2.3.1.86), no gene assigned. PMID 11756679, 15507492, 2669958. MetaNetX MNXR99399. Closed in the default model.
- H+ + NADH + O2 + palmitoyl-CoA => 2 H2O + NAD+ + palmitoleoyl-CoA in the cytosol. Palmitoyl Coenzyme A Desaturase (N-C16:0CoA -> N-C16:1CoA) (EC 1.14.19.1), encoded by SCD. PMID 14967823. MetaNetX MNXR97239.
- H+ + malonyl-CoA + palmitoleoyl-CoA => CO2 + CoA + 3-Oxo-Cis-9-Octadecenoyl Coenzyme A in the cytosol. RE3241C (EC 2.3.1.16), encoded by ELOVL5 or ELOVL4 or ELOVL6 or ELOVL2. PMID 10970790. MetaNetX MNXR103846. Closed in the default model.
- H+ + NADPH + 3-Oxo-Cis-9-Octadecenoyl Coenzyme A => NADP+ + 3(S)-Hydroxy-Cis-9-Octadecenoyl Coenzyme A in the cytosol. RE3242C (EC 2.3.1.16), no gene assigned. PMID 10970790. MetaNetX MNXR103847. Closed in the default model.
- 3(S)-Hydroxy-Cis-9-Octadecenoyl Coenzyme A => H2O + Trans,Cis-2,9-Octadecadienoyl Coenzyme A in the cytosol. RE3243C (EC 4.2.1.17), no gene assigned. PMID 10970790, 11567032, 2114179. MetaNetX MNXR103848. Closed in the default model.
- H+ + NADPH + Trans,Cis-2,9-Octadecadienoyl Coenzyme A => NADP+ + oleoyl-CoA in the cytosol. RE3244C (EC 5.1.99.4), no gene assigned. PMID 10970790. MetaNetX MNXR103849. Closed in the default model.
- H+ + NADH + O2 + oleoyl-CoA => (6Z,9Z)-octadecadienoyl-CoA + 2 H2O + NAD+ in the cytosol. Fatty Acyl Coenzyme A Desaturase (N-C18:1CoA -> N-C18:2CoA) (EC 1.14.99.25), encoded by FADS2. MetaNetX MNXR97246. Closed in the default model.
- 3 H+ + malonyl-CoA + 2 NADPH + palmitoyl-CoA => CO2 + CoA + H2O + 2 NADP+ + stearoyl-CoA in the cytosol. Fatty-Acyl Coenzyme A Synthase (N-C18:0CoA) (EC 2.3.1.86), no gene assigned. PMID 11756679, 15507492, 2669958. MetaNetX MNXR99405. Closed in the default model.
- H+ + NADH + O2 + stearoyl-CoA => 2 H2O + NAD+ + oleoyl-CoA in the cytosol. Stearoyl Coenzyme A Desaturase (N-C18:0CoA -> N-C18:1CoA) (EC 1.14.19.1), encoded by SCD. PMID 14967823. MetaNetX MNXR97243. Closed in the default model.
- H+ + NADH + O2 + stearoyl-CoA => 2 H2O + NAD+ + 11-Octadecenoyl Coenzyme A in the cytosol. Stearoyl Coenzyme A Desaturase (N-C18:0CoA -> N-C18:1CoA) (EC 1.14.19.1), encoded by SCD. PMID 14967823. MetaNetX MNXR97244.
- H+ + NADH + O2 + 11-Octadecenoyl Coenzyme A => (6Z,9Z)-octadecadienoyl-CoA + 2 H2O + NAD+ in the cytosol. Fatty Acyl Coenzyme A Desaturase (N-C18:1CoA -> N-C18:2CoA) (EC 1.14.19.1), encoded by FADS2. MetaNetX MNXR97247. Closed in the default model.
- H+ + NADH + O2 + stearoyl-CoA => (2E)-octadecenoyl-CoA + 2 H2O + NAD+ in the cytosol. Stearoyl Coenzyme A Desaturase (N-C18:0CoA -> N-C18:1CoA) (EC 1.14.19.1), encoded by SCD. PMID 14967823. MetaNetX MNXR97245. Closed in the default model.
- (2E)-octadecenoyl-CoA + H+ + NADH + O2 => (6Z,9Z)-octadecadienoyl-CoA + 2 H2O + NAD+ in the cytosol. Fatty Acyl Coenzyme A Desaturase (N-C18:1CoA -> N-C18:2CoA) (EC 1.14.99.25), encoded by FADS2. MetaNetX MNXR97248. Closed in the default model.
- H+ + myristoyl-CoA + NADH + O2 => 2 H2O + NAD+ + Tetradecenoyl Coenzyme A (N-C14:1) in the cytosol. Desaturation of Myristic Acid to 9-Tetradecenoic Acid (EC 1.14.19.1), encoded by FADS2. Closed in the default model.
- acetyl-CoA + 20 H+ + 7 malonyl-CoA + 14 NADPH => 7 CO2 + 8 CoA + 6 H2O + 14 NADP+ + palmitate in the cytosol. B-Ketoacyl Synthetase (Palmitate, N-C16:0) (EC 2.3.1.85), no gene assigned. PMID 11756679, 15507492, 2669958. MetaNetX MNXR100924. Closed in the default model.
- HMA + NADP+ => 3-oxotetradecanoyl-[ACP] + H+ + NADPH in the cytosol. (3R)-3-Hydroxytetradecanoyl-[Acyl-Carrier-Protein]:NADP+ Oxidoreductase Fatty Acid Biosynthesis (EC 2.3.1.85), encoded by FASN. PMID 11750882, 4452359, 6137188, 7567999, 7834997, 8962082. Closed in the default model.
- H+ + malonyl-CoA + eicosanoyl-CoA => CO2 + CoA + 3-oxodocosanoyl-CoA in the extracellular. RE0569E, encoded by LOXL2. PMID 10479480. Rhea 35328, 35327; MetaNetX MNXR103454. Closed in the default model.
- H+ + malonyl-CoA + palmitoleoyl-CoA => CO2 + CoA + 3-Oxo-Cis-9-Octadecenoyl Coenzyme A in the endoplasmic reticulum. RE3241R (EC 2.3.1.16), encoded by ELOVL5 or ELOVL1 or ELOVL6 or ELOVL2. PMID 10970790. MetaNetX MNXR103846. Closed in the default model.
- H+ + NADPH + 3-Oxo-Cis-9-Octadecenoyl Coenzyme A => NADP+ + 3(S)-Hydroxy-Cis-9-Octadecenoyl Coenzyme A in the endoplasmic reticulum. RE3242R (EC 4.2.1.17), encoded by ELOVL1. PMID 10970790. MetaNetX MNXR103847. Closed in the default model.
- 3(S)-Hydroxy-Cis-9-Octadecenoyl Coenzyme A => H2O + Trans,Cis-2,9-Octadecadienoyl Coenzyme A in the endoplasmic reticulum. RE3243R (EC 4.2.1.17), encoded by ELOVL1. PMID 10970790, 11567032, 2114179. MetaNetX MNXR103848. Closed in the default model.
- H+ + NADPH + Trans,Cis-2,9-Octadecadienoyl Coenzyme A => NADP+ + oleoyl-CoA in the endoplasmic reticulum. RE3244R, encoded by ELOVL1. PMID 10970790. MetaNetX MNXR103849. Closed in the default model.
- H+ + malonyl-CoA + oleoyl-CoA => CO2 + CoA + 3-oxo-11-cis-eicosenoyl-CoA in the endoplasmic reticulum. RE3224R, encoded by ELOVL5 or ELOVL1 or ELOVL6 or ELOVL2. PMID 10970790. MetaNetX MNXR103830. Closed in the default model.
- H+ + NADPH + 3-oxo-11-cis-eicosenoyl-CoA => NADP+ + 3(S)-hydroxy-11-cis-eicosenoyl-CoA in the endoplasmic reticulum. RE3227R, encoded by ELOVL1. PMID 10970790. MetaNetX MNXR103833. Closed in the default model.
- 3(S)-hydroxy-11-cis-eicosenoyl-CoA => H2O + trans,cis-2,11-eicosadienoyl-CoA in the endoplasmic reticulum. RE3228R, encoded by ELOVL1. PMID 10970790. MetaNetX MNXR103834. Closed in the default model.
- H+ + NADPH + trans,cis-2,11-eicosadienoyl-CoA => (11Z)-eicosenoyl-CoA + NADP+ in the endoplasmic reticulum. RE3229R, encoded by ELOVL1. PMID 10970790. MetaNetX MNXR103835. Closed in the default model.
- (11Z)-eicosenoyl-CoA + H+ + malonyl-CoA => CO2 + CoA + 3-oxo-13cis-docosenoyl-CoA in the endoplasmic reticulum. RE3225R, encoded by ELOVL5 or ELOVL1 or ELOVL6 or ELOVL2. PMID 10970790. MetaNetX MNXR103831. Closed in the default model.
- H+ + NADPH + 3-oxo-13cis-docosenoyl-CoA => NADP+ + 3(S)-hydroxy-13-cis-docosenoyl-CoA in the endoplasmic reticulum. RE3230R, encoded by ELOVL1. PMID 10970790. MetaNetX MNXR103836. Closed in the default model.
- 3(S)-hydroxy-13-cis-docosenoyl-CoA => H2O + trans,cis-2,13-docosadienoyl-CoA in the endoplasmic reticulum. RE3231R, encoded by ELOVL1. PMID 10970790. MetaNetX MNXR103837. Closed in the default model.
- H+ + NADPH + trans,cis-2,13-docosadienoyl-CoA => (13Z)-docosenoyl-CoA + NADP+ in the endoplasmic reticulum. RE3232R, encoded by ELOVL1. PMID 10970790. MetaNetX MNXR103838. Closed in the default model.
- (13Z)-docosenoyl-CoA + H+ + malonyl-CoA => CO2 + CoA + 3-oxo-cis-15-tetracosaenoyl-CoA in the endoplasmic reticulum. RE3226R, encoded by ELOVL5 or ELOVL1 or ELOVL6 or ELOVL2. PMID 10970790. MetaNetX MNXR103832. Closed in the default model.
- H+ + NADPH + 3-oxo-cis-15-tetracosaenoyl-CoA => NADP+ + 3(S)-hydroxy-cis-15-tetracosaenoyl-CoA in the endoplasmic reticulum. RE3234R (EC 1.1.1.35), encoded by ELOVL1. PMID 10970790. MetaNetX MNXR103840. Closed in the default model.
- 3(S)-hydroxy-cis-15-tetracosaenoyl-CoA => H2O + trans,cis-2,15-tetracosadienoyl-CoA in the endoplasmic reticulum. RE3235R (EC 1.1.1.35), encoded by ELOVL1. PMID 10970790. MetaNetX MNXR103841. Closed in the default model.
- H+ + NADPH + trans,cis-2,15-tetracosadienoyl-CoA => (15Z)-tetracosenoyl-CoA + NADP+ in the endoplasmic reticulum. RE3236R, encoded by ELOVL1. PMID 10970790. MetaNetX MNXR103842. Closed in the default model.

Subsystem: Fatty acid biosynthesis